GlycolysisGluconeogenesis in Lactococcus lactis
Subsystem of lactis_Pelargonidin (AndrasHartmann/OptPipe), a genome-scale metabolic model of Lactococcus lactis. It holds 10 reactions and 13 genes.

- ATP + D Fructose 1 phosphate → ADP + D Fructose 1 6 bisphosphate + H in the cytoplasm. fructose 1 phosphate kinase, encoded by llmg_1569.
- D Fructose 1 6 bisphosphate ⇌ Dihydroxyacetone_phosphate + Glyceraldehyde 3 phosphate in the cytoplasm. fructose bisphosphate aldolase (EC 4.1.2.13), encoded by llmg_2167.
- Dihydroxyacetone_phosphate ⇌ Glyceraldehyde 3 phosphate in the cytoplasm. triose phosphate isomerase (EC 5.3.1.1), encoded by llmg_1424.
- Glyceraldehyde 3 phosphate + NAD+ + Phosphate ⇌ 3 Phospho D glyceroyl phosphate + H + Nicotinamide adenine dinucleotide reduced in the cytoplasm. glyceraldehyde 3 phosphate dehydrogenase NAD (EC 1.2.1.12, 1.2.1.59), encoded by llmg_0530 or llmg_2539.
- 3 Phospho D glyceroyl phosphate + ADP ⇌ 3 Phospho D glycerate + ATP in the cytoplasm. phosphoglycerate kinase (EC 2.7.2.3), encoded by llmg_0253.
- 3 Phospho D glycerate ⇌ D Glycerate 2 phosphate in the cytoplasm. phosphoglycerate mutase (EC 5.4.2.1, 5.4.2.11, 5.4.2.12), encoded by llmg_0355 or llmg_1923 or llmg_1579.
- D Glycerate 2 phosphate ⇌ H2O + Phosphoenolpyruvate in the cytoplasm. enolase (EC 4.2.1.11), encoded by llmg_0617.
- D Fructose 1 6 bisphosphate + H2O → D Fructose 6 phosphate + Phosphate in the cytoplasm. fructose bisphosphatase (EC 3.1.3.11), encoded by llmg_0264.
- ATP + D Fructose 6 phosphate → ADP + D Fructose 1 6 bisphosphate + H in the cytoplasm. phosphofructokinase (EC 2.7.1.11), encoded by llmg_1118.
- D Glucose 6 phosphate ⇌ D Fructose 6 phosphate in the cytoplasm. glucose 6 phosphate isomerase (EC 5.3.1.9), encoded by llmg_2448.